One subsystem of humanGEM (SysBioChalmers/EnzymeConstrained_humanModels), a genome-scale metabolic model of Homo sapiens: 218 reactions and 130 genes (part 1 of 2).

1. HMR_0448, EC 2.7.1.30
   ATP + glycerol → ADP + H+ + sn-glycerol-3-phosphate  (mitochondria)
   Genes: GK5 or GK2 or GK or GK3
   Evidence: PMID 6316940

2. HMR_0579, EC 2.3.1.15
   acyl-CoA-CL pool + sn-glycerol-3-phosphate → 1-acylglycerol-3P-CL pool + CoA  (mitochondria)
   Genes: GPAM or GPAT3 or GPAT4 or GPAT2
   Evidence: PMID 12573444, 17170135, 17389595

3. HMR_0580, EC 2.3.1.51
   1-acylglycerol-3P-CL pool + acyl-CoA-CL pool → CoA + phosphatidate-CL pool  (mitochondria)
   Genes: ABHD5 or AGPAT4 or MBOAT2 or AGPAT5 or AGPAT3 or AGPAT2 or MBOAT1 or LCLAT1 or AGPAT1 or ENSG00000206324 or ENSG00000226467 or ENSG00000227642 or ENSG00000228892 or ENSG00000235758 or ENSG00000236873 or ENSG00000284980
   Evidence: PMID 16620771

4. HMR_0581, EC 2.7.7.41
   CTP + H+ + phosphatidate-CL pool → CDP-diacylglycerol-CL pool + PPi  (mitochondria)
   Genes: CDS2 or CDS1
   Evidence: PMID 1330695, 9115637

5. CDP-Diacylglycerol-Glycerol-3-Phosphate 3-Phosphatidyltransferase, EC 2.7.8.5
   CDP-diacylglycerol-CL pool + sn-glycerol-3-phosphate → CMP + PGP-CL pool  (mitochondria)
   Genes: PGS1
   Evidence: PMID 10799718, 12531542, 566612

6. HMR_0584, EC 3.1.3.27
   H2O + PGP-CL pool → PG-CL pool + Pi  (mitochondria)
   Evidence: PMID 10799718, 12531542, 566612

7. CDP-Diacylglycerol:Phosphatidylglycerol 3-Phosphatidyltransferase, EC 2.7.8.-
   CDP-diacylglycerol-CL pool + PG-CL pool → CL pool + CMP  (mitochondria)
   Genes: CRLS1
   Evidence: PMID 10799718, 12531542, 1550861, 566612, 7833797

8. Mitochondrial Glycerol-3-Phosphate-Dehydrogenase
   NAD+ + sn-glycerol-3-phosphate → DHAP + H+ + NADH  (mitochondria)
   Evidence: PMID 8549872 Closed in the default model.

9. HMR_0481, EC 1.1.1.8
   DHAP + H+ + NADH → NAD+ + sn-glycerol-3-phosphate  (peroxisome)
   Genes: GPD1L or GPD1
   Evidence: PMID 17045662, 7772607

10. HMR_0484
   CDP-glycerol + H2O ⇌ CMP + 2 H+ + sn-glycerol-3-phosphate  (cytosol)
   Genes: ADPRM

11. HMR_0483, EC 1.1.5.3
   sn-glycerol-3-phosphate [cytosol] + ubiquinone [mitochondria] → DHAP [cytosol] + ubiquinol [mitochondria]
   Genes: GPD2
   Evidence: PMID 11955283, 2115809, 2923620, 3338458, 340460, 8401296, 8549872, 8579375, 9171333, 9244403, 9559543

12. HMR_0478, EC 1.1.1.94
   DHAP + H+ + NADPH → NADP+ + sn-glycerol-3-phosphate  (cytosol)
   Genes: GPD1
   Evidence: PMID 16460752

13. HMR_0482, EC 1.1.5.3
   FAD + sn-glycerol-3-phosphate → DHAP + FADH2  (cytosol)
   Genes: GPD2

14. HMR_0479, EC 1.1.1.8
   DHAP + H+ + NADH → NAD+ + sn-glycerol-3-phosphate  (cytosol)
   Genes: GPD1L or GPD1
   Evidence: PMID 17045662, 7772607

15. Phosphatidyl-CMP: Glycerophosphate Phosphatidyltransferase, EC 2.7.8.11
   CDP-diacylglycerol-LD-PI pool + sn-glycerol-3-phosphate → CMP + H+ + PGP-CL pool  (cytosol)
   Genes: PGS1
   Evidence: PMID 10799718

16. Phosphatidylglycerol Phosphate Phosphatase (Homo Sapiens), EC 3.1.3.27
   H2O + PGP-CL pool → Pi + PG-CL pool  (cytosol)
   Genes: PTPMT1 or ENSG00000285206
   Evidence: PMID 10799718

17. Cardiolipin Synthase (Homo Sapiens), EC 2.3.1.21
   CDP-diacylglycerol-LD-PI pool + PG-CL pool → CL pool + CMP + H+  (cytosol)
   Genes: CRLS1
   Evidence: PMID 10799718

18. Alkaline Phosphatase, EC 3.1.3.1
   DHAP + H2O → Pi + glycerone  (cytosol)
   Genes: ALPL or ALPP or ALPG or ALPI
   Evidence: PMID 3042787

19. HMR_0589, EC 2.3.1.51
   1-acylglycerol-3P-LD-PC pool + acyl-CoA-LD-PC pool → CoA + phosphatidate-LD-PC pool  (cytosol)
   Genes: ABHD5 or AGPAT4 or MBOAT2 or AGPAT5 or AGPAT3 or AGPAT2 or MBOAT1 or LCLAT1 or AGPAT1 or ENSG00000206324 or ENSG00000226467 or ENSG00000227642 or ENSG00000228892 or ENSG00000235758 or ENSG00000236873 or ENSG00000284980
   Evidence: PMID 16620771

20. Phosphatidate Phosphatase, EC 3.1.3.4
   H2O + phosphatidate-LD-PC pool → 1,2-diacylglycerol-LD-PC pool + Pi  (cytosol)
   Genes: PLPP1 or LPIN2 or PLPPR2 or PLPPR4 or PLPPR3 or LPIN3 or LPIN1 or PLPP2 or PLPP5 or PLPP3 or PLPP4 or ENSG00000282283
   Evidence: PMID 8403799, 9370313

21. Diacylglycerol Cholinephosphotransferase, EC 2.7.8.2
   1,2-diacylglycerol-LD-PC pool + CDP-choline + H+ → CMP + PC-LD pool  (cytosol)
   Genes: CHPT1 or CEPT1
   Evidence: PMID 3029085, 6295501

22. HMR_0623, EC 2.7.8.29
   PC-LD pool + serine → choline + PS-LD pool  (cytosol)
   Genes: PTDSS1
   Evidence: PMID 10718344, 10600531

23. HMR_0636, EC 2.7.1.32
   ATP + choline → ADP + H+ + phosphocholine  (cytosol)
   Genes: CHKB or CHKA
   Evidence: PMID 11964179, 1618328, 199433, 9370318

24. HMR_0638, EC 2.7.7.15
   CTP + H+ + phosphocholine → CDP-choline + PPi  (cytosol)
   Genes: PCYT1B or PCYT1A
   Evidence: PMID 10480912, 2557076, 8385107, 9593753

25. HMR_0468, EC 2.7.8.2
   1,2-diacylglycerol-bile-PC pool + CDP-choline + H+ → bile-PC pool + CMP  (cytosol)
   Genes: CHPT1 or CEPT1
   Evidence: PMID 3029085, 6295501

26. HMR_8424, EC 3.1.3.75
   H2O + phosphocholine → choline + Pi  (cytosol)
   Genes: PHOSPHO1

27. HMR_0640, EC 2.3.1.6
   acetyl-CoA + choline → acetylcholine + CoA  (cytosol)
   Genes: CHAT

28. Acetylcholinesterase, EC 3.1.1.7, 3.1.1.8
   acetylcholine + H2O → acetate + choline + H+  (cytosol)
   Genes: ACHE or BCHE

29. HMR_0627, EC 4.1.1.65
   H+ + PS-LD pool → CO2 + PE-LD pool  (cytosol)
   Genes: PISD

30. HMR_0622, EC 2.7.8.29
   PE-LD pool + serine → ethanolamine + PS-LD pool  (cytosol)
   Genes: PTDSS2 or ENSG00000282367
   Evidence: PMID 15052332

31. HMR_0647, EC 4.3.1.7
   ethanolamine → acetaldehyde + H+ + NH3  (cytosol)

32. HMR_0648, EC 2.7.1.82
   ATP + ethanolamine → ADP + ethanolamine-phosphate + H+  (cytosol)
   Genes: CHKB or CHKA or ETNK1 or ETNK2
   Evidence: PMID 216713, 9370318

33. HMR_0649, EC 3.1.3.75
   ethanolamine-phosphate + H2O → ethanolamine + Pi  (cytosol)
   Genes: PHOSPHO1
   Evidence: PMID 14983068

34. HMR_0651, EC 2.7.7.14
   CTP + ethanolamine-phosphate + H+ → CDP-ethanolamine + PPi  (cytosol)
   Genes: PCYT2
   Evidence: PMID 8385107

35. Ethanolaminephosphotransferase, EC 2.7.8.1
   1,2-diacylglycerol-LD-PE pool + CDP-ethanolamine → CMP + PE-LD pool  (cytosol)
   Genes: CEPT1 or SELENOI
   Evidence: PMID 17132865

36. Phospholipase D, EC 3.1.4.4
   H2O + PE-LD pool → ethanolamine + phosphatidate-LD-PE pool  (cytosol)
   Genes: PLD1 or PLD3 or PLD2 or PLD4
   Evidence: PMID 1869526

37. Phosphatidate Phosphatase, EC 3.1.3.4
   H2O + phosphatidate-LD-PE pool → 1,2-diacylglycerol-LD-PE pool + Pi  (cytosol)
   Genes: PLPP1 or LPIN2 or PLPPR2 or PLPPR4 or PLPPR3 or LPIN3 or LPIN1 or PLPP2 or PLPP5 or PLPP3 or PLPP4 or ENSG00000282283
   Evidence: PMID 8403799, 9370313

38. HMR_0643, EC 3.1.1.4
   H2O + PE-LD pool → 1-acyl-PE pool + fatty acid-LD-PE pool  (cytosol)
   Genes: PLA2G10 or PLA2G3 or PLA2G4C or PLA2G4A or PLA2G2D or PLA2G12A or PLA2G5 or PLA2G12B or PLA2G2F or PLA2G4D or PLB1 or PLA2G4F or JMJD7-PLA2G4B or PLA2G1B or PLAAT3 or PLA2G6 or PLA2G2C or PLA2G4E or PLA2G2A or PLA2G2E or PLA2G4B or ENSG00000276870

39. HMR_0644, EC 2.3.1.23
   1-acyl-PE pool + acyl-CoA-LD-PE pool → CoA + PE-LD pool  (cytosol)
   Genes: LPCAT2 or LPCAT3 or LPCAT1 or LPCAT4 or ENSG00000275079

40. S-Adenosyl-L-Methionine:Phosphatidylethanolamine N-Methyltransferase, EC 2.1.1.17
   PE-LD pool + SAM → PE-NME-LD pool + SAH  (cytosol)
   Genes: PEMT

41. S-Adenosyl-L-Methionine:Phosphatidyl-N-Methylethanolamine N-Methyltransferase, EC 2.1.1.17
   PE-NME-LD pool + SAM → H+ + PPE-NME2-LD pool + SAH  (cytosol)
   Genes: PEMT
   Evidence: PMID 12431977

42. S-Adenosyl-L-Methionine:Phosphatidyl-N-Dimethylethanolamine N-Methyltransferase, EC 2.1.1.17
   H+ + PPE-NME2-LD pool + SAM → PC-LD pool + SAH  (cytosol)
   Genes: PEMT
   Evidence: PMID 12431977

43. Phospholipase D, EC 3.1.4.4
   H2O + PC-LD pool → choline + phosphatidate-LD-PC pool  (cytosol)
   Genes: PLD1 or PLD3 or PLD2 or PLD4 or PLD6
   Evidence: PMID 10425394, 10818442, 1869526

44. HMR_0630, EC 3.1.1.4
   H2O + PC-LD pool → 2-lysolecithin pool + fatty acid-LD-PC pool  (cytosol)
   Genes: PLA2G10 or PLA2G3 or PLA2G4C or PLA2G4A or PLA2G2D or PLA2G12A or PLA2G5 or PLA2G12B or PLA2G2F or PLA2G4D or PLB1 or PLA2G4F or JMJD7-PLA2G4B or PLA2G1B or PLAAT3 or PLA2G6 or PLA2G2C or PLA2G4E or PLA2G2A or PLA2G2E or PLA2G4B or ENSG00000276870
   Evidence: PMID 11275266, 14744027, 7356635

45. HMR_0632, EC 2.3.1.23
   2-lysolecithin pool + acyl-CoA-LD-PC pool → CoA + PC-LD pool  (cytosol)
   Genes: LPCAT2 or LPCAT3 or LPCAT1 or LPCAT4 or ENSG00000275079

46. Phosphatidylcholine:Sterol O-Acyltransferase, EC 2.3.1.43
   cholesterol + PC-LD pool → 2-lysolecithin pool + cholesterol-ester pool  (cytosol)
   Genes: LCAT
   Evidence: PMID 4335615, 4340992, 9829992

47. HMR_0633, EC 3.1.1.5
   2-lysolecithin pool + H2O → fatty acid-LD-PC pool + sn-glycerol-3-PC  (cytosol)
   Genes: LYPLA2 or PNPLA6 or PLA2G15 or LGALS13 or CLC or PLA2G4A or LYPLA1 or PNPLA7 or PNPLA8 or PLB1 or ASPG or CLCF1

48. HMR_0635, EC 3.1.4.2
   H2O + sn-glycerol-3-PC → choline + H+ + sn-glycerol-3-phosphate  (cytosol)
   Genes: GPCPD1

49. Sn-Glycero-3-Phosphocholine Cholinephosphohydrolase, EC 3.1.4.38
   H2O + sn-glycerol-3-PC → glycerol + H+ + phosphocholine  (cytosol)
   Genes: ENPP6

50. HMR_0450, EC 2.7.1.30
   ATP + glycerol → ADP + H+ + sn-glycerol-3-phosphate  (cytosol)
   Genes: GK5 or GK2 or GK or GK3
   Evidence: PMID 15845384, 6316940

51. Glycerophosphocholine Phosphodiesterase, EC 3.1.4.2
   H2O + sn-glycerol-3-PC → choline + H+ + Glycerol 2-Phosphate  (cytosol)
   Genes: GPCPD1
   Evidence: PMID 182119, 3829393

52. Lysophospholipase
   2-lysolecithin pool + H2O → H+ + sn-glycerol-3-PC + R Total  (cytosol)
   Genes: LGALS13 or CLC or PLA2G4A
   Evidence: PMID 9430701

53. Phospholipase A2, EC 3.1.1.4
   H2O + PC-LD pool → 2-lysolecithin pool + H+ + R Total 2 Position  (cytosol)
   Genes: PLA2G3 or PLA2G4A or PLA2G12A or PLA2G5 or PLA2G2F or PLA2G6 or PLA2G4E or PLA2G2A or PLA2G4B
   Evidence: PMID 9272153, 9417066 Closed in the default model.

54. Alkyl Glycerol Phosphate Acyltransferase
   alkyl-glycerone-3-phosphate + H+ + R Total 2 Position → 2-acyl-1-alkyl-sn-glycero-3-phosphate + H2O  (cytosol)

55. Sphingomyelin Synthase, Formation of Sm (D18:1/14:0), EC 2.7.8.27
   ceramide pool + PC-LD pool → 1,2-diacylglycerol-LD-TAG pool + Sm (D18:1/14:0), Sphingomyelin  (cytosol)
   Genes: SGMS2 or SGMS1 Closed in the default model.

56. Sphingomyelin Synthase, Formation of Sm (D18:1/21:0), EC 2.7.8.27
   ceramide pool + PC-LD pool → 1,2-diacylglycerol-LD-TAG pool + Sm (D18:1/21:0), Sphingomyelin  (cytosol)
   Genes: SGMS2 or SGMS1 Closed in the default model.

57. Sphingomyelin Synthase, Formation of Sm (D18:1/22:1), EC 2.7.8.27
   ceramide pool + PC-LD pool → 1,2-diacylglycerol-LD-TAG pool + Sm (D18:1/22:1), Sphingomyelin  (cytosol)
   Genes: SGMS2 or SGMS1 Closed in the default model.

58. Sphingomyelin Synthase, Formation of Sm (D18:1/22:0), EC 2.7.8.27
   ceramide pool + PC-LD pool → 1,2-diacylglycerol-LD-TAG pool + Sm (D18:1/22:0), Sphingomyelin  (cytosol)
   Genes: SGMS2 or SGMS1 Closed in the default model.

59. Sphingomyelin Synthase, Formation of Sm (D18:1/23:0), EC 2.7.8.27
   ceramide pool + PC-LD pool → 1,2-diacylglycerol-LD-TAG pool + Sm (D18:1/23:0), Sphingomyelin  (cytosol)
   Genes: SGMS2 or SGMS1 Closed in the default model.

60. Sphingomyelin Synthase, Formation of Sm (D18:0/24:1), EC 2.7.8.27
   ceramide pool + PC-LD pool → 1,2-diacylglycerol-LD-TAG pool + Sm (D18:0/24:1), Sphingomyelin  (cytosol)
   Genes: SGMS2 or SGMS1 Closed in the default model.

61. Sphingomyelin Synthase, Formation of Sm (D18:0/24:0), EC 2.7.8.27
   ceramide pool + PC-LD pool → 1,2-diacylglycerol-LD-TAG pool + Sm (D18:0/24:0), Sphingomyelin  (cytosol)
   Genes: SGMS2 or SGMS1 Closed in the default model.

62. Sphingomyelin Synthase, Formation of Sm (D18:0/24:0), EC 2.7.8.27
   ceramide pool + PC-LD pool → 1,2-diacylglycerol-LD-TAG pool + Sm (D18:0/25:0), Sphingomyelin  (cytosol)
   Genes: SGMS2 or SGMS1 Closed in the default model.

63. Sphingomyelin Synthase, Formation of Sm (D18:1/15:0), EC 2.7.8.27
   ceramide pool + PC-LD pool → 1,2-diacylglycerol-LD-TAG pool + Sm (D18:1/15:0), Sphingomyelin  (cytosol)
   Genes: SGMS2 or SGMS1 Closed in the default model.

64. Sphingomyelin Synthase, Formation of Sm (D18:1/16:1), EC 2.7.8.27
   ceramide pool + PC-LD pool → 1,2-diacylglycerol-LD-TAG pool + Sm (D18:1/16:1), Sphingomyelin  (cytosol)
   Genes: SGMS2 or SGMS1 Closed in the default model.

65. Sphingomyelin Synthase, Formation of Sm (D18:1/16:0), EC 2.7.8.27
   ceramide pool + PC-LD pool → 1,2-diacylglycerol-LD-TAG pool + Sm (D18:1/16:0), Sphingomyelin  (cytosol)
   Genes: SGMS2 or SGMS1 Closed in the default model.

66. Sphingomyelin Synthase, Formation of Sm (D18:1/17:0), EC 2.7.8.27
   ceramide pool + PC-LD pool → 1,2-diacylglycerol-LD-TAG pool + Sm (D18:1/17:0), Sphingomyelin  (cytosol)
   Genes: SGMS2 or SGMS1 Closed in the default model.

67. Sphingomyelin Synthase, Formation of Sm (D18:1/18:0), EC 2.7.8.27
   ceramide pool + PC-LD pool → 1,2-diacylglycerol-LD-TAG pool + Sm (D18:1/18:0), Sphingomyelin  (cytosol)
   Genes: SGMS2 or SGMS1 Closed in the default model.

68. Sphingomyelin Synthase, Formation of Sm (D18:1/18:1), EC 2.7.8.27
   ceramide pool + PC-LD pool → 1,2-diacylglycerol-LD-TAG pool + Sm (D18:1/18:1), Sphingomyelin  (cytosol)
   Genes: SGMS2 or SGMS1 Closed in the default model.

69. Sphingomyelin Synthase, Formation of Sm (D18:1/20:1), EC 2.7.8.27
   ceramide pool + PC-LD pool → 1,2-diacylglycerol-LD-TAG pool + Sm (D18:1/20:1), Sphingomyelin  (cytosol)
   Genes: SGMS2 or SGMS1 Closed in the default model.

70. Sphingomyelin Synthase, Formation of Sm (D18:1/20:0), EC 2.7.8.27
   ceramide pool + PC-LD pool → 1,2-diacylglycerol-LD-TAG pool + Sm (D18:1/20:0), Sphingomyelin  (cytosol)
   Genes: SGMS2 or SGMS1 Closed in the default model.

71. Formation of 1-Myristoylglycerophosphocholine by Phospholipase A2, EC 3.1.1.4
   H2O + PC-LD pool → H+ + R Total 2 Position + 1-Myristoylglycerophosphocholine  (cytosol)
   Genes: PLA2G3 or PLA2G4A or PLA2G12A or PLA2G5 or PLA2G2F or PLA2G6 or PLA2G4E or PLA2G2A or PLA2G4B
   Evidence: PMID 19570538, 18220755 Closed in the default model.

72. Formation of 1-Oleoylglycerophosphocholine (Delta 9) by Phospholipase A2, EC 3.1.1.4
   H2O + PC-LD pool → H+ + R Total 2 Position + 1-Oleoylglycerophosphocholine (Delta 9)  (cytosol)
   Genes: PLA2G3 or PLA2G4A or PLA2G12A or PLA2G5 or PLA2G2F or PLA2G6 or PLA2G4E or PLA2G2A or PLA2G4B
   Evidence: PMID 19570538, 18220755 Closed in the default model.

73. Formation of 1-Palmitoleoylglycerophosphocholine (Delta 9) by Phospholipase A2, EC 3.1.1.4
   H2O + PC-LD pool → H+ + R Total 2 Position + 1-Palmitoleoylglycerophosphocholine (Delta 9)  (cytosol)
   Genes: PLA2G3 or PLA2G4A or PLA2G12A or PLA2G5 or PLA2G2F or PLA2G6 or PLA2G4E or PLA2G2A or PLA2G4B
   Evidence: PMID 19570538, 18220755 Closed in the default model.

74. Formation of 1-Palmitoylglycerophosphocholine by Phospholipase A2, EC 3.1.1.4
   H2O + PC-LD pool → H+ + R Total 2 Position + 1-Palmitoylglycerophosphocholine  (cytosol)
   Genes: PLA2G3 or PLA2G4A or PLA2G12A or PLA2G5 or PLA2G2F or PLA2G6 or PLA2G4E or PLA2G2A or PLA2G4B
   Evidence: PMID 19570538, 18220755 Closed in the default model.

75. Formation of 1-Stearoylglycerophosphocholine by Phospholipase A2, EC 3.1.1.4
   H2O + PC-LD pool → H+ + R Total 2 Position + 1-Stearoylglycerophosphocholine  (cytosol)
   Genes: PLA2G3 or PLA2G4A or PLA2G12A or PLA2G5 or PLA2G2F or PLA2G6 or PLA2G4E or PLA2G2A or PLA2G4B
   Evidence: PMID 19570538, 18220755 Closed in the default model.

76. Formation of 2-Linoleoylglycerophosphocholine by Phospholipase A2, EC 3.1.1.4
   H2O + PC-LD pool → H+ + R Total 2 Position + 2-Linoleoylglycerophosphocholine  (cytosol)
   Genes: PLA2G3 or PLA2G4A or PLA2G12A or PLA2G5 or PLA2G2F or PLA2G6 or PLA2G4E or PLA2G2A or PLA2G4B
   Evidence: PMID 19570538, 18220755 Closed in the default model.

77. Formation of 2-Oleoylglycerophosphocholine by Phospholipase A2, EC 3.1.1.4
   H2O + PC-LD pool → H+ + R Total 2 Position + 2-Oleoylglycerophosphocholine  (cytosol)
   Genes: PLA2G3 or PLA2G4A or PLA2G12A or PLA2G5 or PLA2G2F or PLA2G6 or PLA2G4E or PLA2G2A or PLA2G4B
   Evidence: PMID 19570538, 18220755 Closed in the default model.

78. Formation of 2-Palmitoylglycerophosphocholine by Phospholipase A2, EC 3.1.1.4
   H2O + PC-LD pool → H+ + R Total 2 Position + 2-Palmitoylglycerophosphocholine  (cytosol)
   Genes: PLA2G3 or PLA2G4A or PLA2G12A or PLA2G5 or PLA2G2F or PLA2G6 or PLA2G4E or PLA2G2A or PLA2G4B
   Evidence: PMID 19570538, 18220755 Closed in the default model.

79. Formation of 2-Stearoylglycerophosphocholine by Phospholipase A2, EC 3.1.1.4
   H2O + PC-LD pool → H+ + R Total 2 Position + 2-Stearoylglycerophosphocholine  (cytosol)
   Genes: PLA2G3 or PLA2G4A or PLA2G12A or PLA2G5 or PLA2G2F or PLA2G6 or PLA2G4E or PLA2G2A or PLA2G4B
   Evidence: PMID 19570538, 18220755 Closed in the default model.

80. Formation of 1-Pentadecanoylglycerophosphocholine, Sn1-Lpc (15:0) by Phospholipase A2, EC 3.1.1.4
   H2O + PC-LD pool → H+ + R Total 2 Position + 1-Pentadecanoylglycerophosphocholine, Sn1-Lpc (15:0)  (cytosol)
   Genes: PLA2G3 or PLA2G4A or PLA2G12A or PLA2G5 or PLA2G2F or PLA2G6 or PLA2G4E or PLA2G2A or PLA2G4B
   Evidence: PMID 19570538, 18220755 Closed in the default model.

81. Formation of 1-Arachidonoyl-Glycero-3-Phosphocholine by Phospholipase A2, EC 3.1.1.4
   H2O + PC-LD pool → H+ + R Total 2 Position + 1-Arachidonoyl-Glycero-3-Phosphocholine  (cytosol)
   Genes: PLA2G3 or PLA2G4A or PLA2G12A or PLA2G5 or PLA2G2F or PLA2G6 or PLA2G4E or PLA2G2A or PLA2G4B
   Evidence: PMID 19570538, 18220755 Closed in the default model.

82. Formation of 1-Octadeca-Trienoylglycerophosphocholine, Sn1-Lpc (18:3, Delta 9, 12, 15) by Phospholipase A2, EC 3.1.1.4
   H2O + PC-LD pool → H+ + R Total 2 Position + 1-Octadeca-Trienoylglycerophosphocholine, Sn1-Lpc (18:3, Delta 9, 12, 15)  (cytosol)
   Genes: PLA2G3 or PLA2G4A or PLA2G12A or PLA2G5 or PLA2G2F or PLA2G6 or PLA2G4E or PLA2G2A or PLA2G4B
   Evidence: PMID 19570538, 18220755 Closed in the default model.

83. Formation of 1-Octadeca-Trienoylglycerophosphocholine, Sn1-Lpc (18:3, Delta 6, 9, 12) by Phospholipase A2, EC 3.1.1.4
   H2O + PC-LD pool → H+ + R Total 2 Position + 1-Octadeca-Trienoylglycerophosphocholine, Sn1-Lpc (18:3, Delta 6, 9, 12)  (cytosol)
   Genes: PLA2G3 or PLA2G4A or PLA2G12A or PLA2G5 or PLA2G2F or PLA2G6 or PLA2G4E or PLA2G2A or PLA2G4B
   Evidence: PMID 19570538, 18220755 Closed in the default model.

84. Formation of 1-NoNADecanoylglycerophosphocholine, Sn1-Lpc (19:0) by Phospholipase A2, EC 3.1.1.4
   H2O + PC-LD pool → H+ + R Total 2 Position + 1-Nonadecanoylglycerophosphocholine, Sn1-Lpc (19:0)  (cytosol)
   Genes: PLA2G3 or PLA2G4A or PLA2G12A or PLA2G5 or PLA2G2F or PLA2G6 or PLA2G4E or PLA2G2A or PLA2G4B
   Evidence: PMID 19570538, 18220755 Closed in the default model.

85. Formation of 1-Eicosenoylglycerophosphocholine (Delta 11) , Sn1-Lpc (20:1) by Phospholipase A2, EC 3.1.1.4
   H2O + PC-LD pool → H+ + R Total 2 Position + 1-Eicosenoylglycerophosphocholine (Delta 11) ,Sn1-Lpc (20:1)  (cytosol)
   Genes: PLA2G3 or PLA2G4A or PLA2G12A or PLA2G5 or PLA2G2F or PLA2G6 or PLA2G4E or PLA2G2A or PLA2G4B
   Evidence: PMID 19570538, 18220755 Closed in the default model.

86. Formation of 1-Eicosatetraenoylglycerophosphocholine (Delta 8, 11, 14, 17), Sn1-Lpc (20:4) by Phospholipase A2, EC 3.1.1.4
   H2O + PC-LD pool → H+ + R Total 2 Position + 1-Eicosatetraenoylglycerophosphocholine (Delta 8, 11, 14, 17), Sn1-Lpc (20:4)  (cytosol)
   Genes: PLA2G3 or PLA2G4A or PLA2G12A or PLA2G5 or PLA2G2F or PLA2G6 or PLA2G4E or PLA2G2A or PLA2G4B
   Evidence: PMID 19570538, 18220755 Closed in the default model.

87. Formation of 1-Eicosapentenoylglycerophosphocholine (Delta 5, 8, 11, 14, 17), Sn1-Lpc (20:5) by Phospholipase A2, EC 3.1.1.4
   H2O + PC-LD pool → H+ + R Total 2 Position + 1-Eicosapentenoylglycerophosphocholine (Delta 5, 8, 11, 14, 17), Sn1-Lpc (20:5)  (cytosol)
   Genes: PLA2G3 or PLA2G4A or PLA2G12A or PLA2G5 or PLA2G2F or PLA2G6 or PLA2G4E or PLA2G2A or PLA2G4B
   Evidence: PMID 19570538, 18220755 Closed in the default model.

88. Formation of 1-Docosatetraenoylglycerophosphocholine (Delta 7, 10, 13, 16), Sn1-Lpc (22:4) by Phospholipase A2, EC 3.1.1.4
   H2O + PC-LD pool → H+ + R Total 2 Position + 1-Docosatetraenoylglycerophosphocholine (Delta 7, 10, 13, 16), Sn1-Lpc (22:4)  (cytosol)
   Genes: PLA2G3 or PLA2G4A or PLA2G12A or PLA2G5 or PLA2G2F or PLA2G6 or PLA2G4E or PLA2G2A or PLA2G4B
   Evidence: PMID 19570538, 18220755 Closed in the default model.

89. Formation of 1-Docosapentenoylglycerophosphocholine (Delta 7, 10, 13, 16, 19), Sn1-Lpc (22:5)-W3 by Phospholipase A2, EC 3.1.1.4
   H2O + PC-LD pool → H+ + R Total 2 Position + 1-Docosapentenoylglycerophosphocholine (Delta 7, 10, 13, 16, 19), Sn1-Lpc (22:5)-W3  (cytosol)
   Genes: PLA2G3 or PLA2G4A or PLA2G12A or PLA2G5 or PLA2G2F or PLA2G6 or PLA2G4E or PLA2G2A or PLA2G4B
   Evidence: PMID 19570538, 18220755 Closed in the default model.

90. Formation of 1-Docosapentenoylglycerophosphocholine (Delta 4, 7, 10, 13, 16), Sn1-Lpc (22:5)-W6 by Phospholipase A2, EC 3.1.1.4
   H2O + PC-LD pool → H+ + R Total 2 Position + 1-Docosapentenoylglycerophosphocholine (Delta 4, 7, 10, 13, 16), Sn1-Lpc (22:5)-W6  (cytosol)
   Genes: PLA2G3 or PLA2G4A or PLA2G12A or PLA2G5 or PLA2G2F or PLA2G6 or PLA2G4E or PLA2G2A or PLA2G4B
   Evidence: PMID 19570538, 18220755 Closed in the default model.

91. Formation of 1-Docosahexenoylglycerophosphocholine (Delta 4, 7, 10, 13, 16, 19), Sn1-Lpc (22:6) by Phospholipase A2, EC 3.1.1.4
   H2O + PC-LD pool → H+ + R Total 2 Position + 1-Docosahexenoylglycerophosphocholine (Delta 4, 7, 10, 13, 16, 19), Sn1-Lpc (22:6)  (cytosol)
   Genes: PLA2G3 or PLA2G4A or PLA2G12A or PLA2G5 or PLA2G2F or PLA2G6 or PLA2G4E or PLA2G2A or PLA2G4B
   Evidence: PMID 19570538, 18220755 Closed in the default model.

92. Formation of 1-Dihomo-Linolenoylglycerophosphocholine (20:3, Delta 8, 11, 14), Lysopc A C20:3 by Phospholipase A2, EC 3.1.1.4
   H2O + PC-LD pool → H+ + R Total 2 Position + 1-Dihomo-Linolenoylglycerophosphocholine (20:3, Delta 8, 11, 14), Lysopc A C20:3  (cytosol)
   Genes: PLA2G3 or PLA2G4A or PLA2G12A or PLA2G5 or PLA2G2F or PLA2G6 or PLA2G4E or PLA2G2A or PLA2G4B
   Evidence: PMID 19570538, 18220755 Closed in the default model.

93. Formation of 1-Lignocericylglycerophosphocholine (24:0), Lysopc A C24 by Phospholipase A2, EC 3.1.1.4
   H2O + PC-LD pool → H+ + R Total 2 Position + 1-Lignocericylglycerophosphocholine (24:0), Lysopc A C24  (cytosol)
   Genes: PLA2G3 or PLA2G4A or PLA2G12A or PLA2G5 or PLA2G2F or PLA2G6 or PLA2G4E or PLA2G2A or PLA2G4B
   Evidence: PMID 19570538, 18220755 Closed in the default model.

94. Formation of Lysopc A C26:1 (Delta 5) by Phospholipase A2, EC 3.1.1.4
   H2O + PC-LD pool → H+ + R Total 2 Position + Lysopc A C26:1 (Delta 5)  (cytosol)
   Genes: PLA2G3 or PLA2G4A or PLA2G12A or PLA2G5 or PLA2G2F or PLA2G6 or PLA2G4E or PLA2G2A or PLA2G4B
   Evidence: PMID 19570538, 18220755 Closed in the default model.

95. Formation of Lysopc A C28:1 (Delta 5) by Phospholipase A2, EC 3.1.1.4
   H2O + PC-LD pool → H+ + R Total 2 Position + Lysopc A C28:1 (Delta 5)  (cytosol)
   Genes: PLA2G3 or PLA2G4A or PLA2G12A or PLA2G5 or PLA2G2F or PLA2G6 or PLA2G4E or PLA2G2A or PLA2G4B
   Evidence: PMID 19570538, 18220755 Closed in the default model.

96. Formation of Lysopc A C28:0 by Phospholipase A2, EC 3.1.1.4
   H2O + PC-LD pool → H+ + R Total 2 Position + Lysopc A C28:0  (cytosol)
   Genes: PLA2G3 or PLA2G4A or PLA2G12A or PLA2G5 or PLA2G2F or PLA2G6 or PLA2G4E or PLA2G2A or PLA2G4B
   Evidence: PMID 19570538, 18220755 Closed in the default model.

97. Formation of 1-Docosahexaenoylglycerophosphocholine by Phospholipase A2, EC 3.1.1.4
   H2O + PC-LD pool → H+ + R Total 2 Position + 1-Docosahexaenoylglycerophosphocholine  (cytosol)
   Genes: PLA2G3 or PLA2G4A or PLA2G12A or PLA2G5 or PLA2G2F or PLA2G6 or PLA2G4E or PLA2G2A or PLA2G4B
   Evidence: PMID 19570538, 18220755 Closed in the default model.

98. Formation of 1-Eicosadienoylglycerophosphocholine (Delta 11, 14) by Phospholipase A2, EC 3.1.1.4
   H2O + PC-LD pool → H+ + R Total 2 Position + 1-Eicosadienoylglycerophosphocholine (Delta 11,14)  (cytosol)
   Genes: PLA2G3 or PLA2G4A or PLA2G12A or PLA2G5 or PLA2G2F or PLA2G6 or PLA2G4E or PLA2G2A or PLA2G4B
   Evidence: PMID 19570538, 18220755 Closed in the default model.

99. Formation of 1-Eicosatrienoylglycerophosphocholine (Delta 11, 14, 17) by Phospholipase A2, EC 3.1.1.4
   H2O + PC-LD pool → H+ + R Total 2 Position + 1-Eicosatrienoylglycerophosphocholine (Delta 11, 14, 17)  (cytosol)
   Genes: PLA2G3 or PLA2G4A or PLA2G12A or PLA2G5 or PLA2G2F or PLA2G6 or PLA2G4E or PLA2G2A or PLA2G4B
   Evidence: PMID 19570538, 18220755 Closed in the default model.

100. Formation of 1-Heptadecanoylglycerophosphocholine by Phospholipase A2, EC 3.1.1.4
   H2O + PC-LD pool → H+ + R Total 2 Position + 1-Heptadecanoylglycerophosphocholine  (cytosol)
   Genes: PLA2G3 or PLA2G4A or PLA2G12A or PLA2G5 or PLA2G2F or PLA2G6 or PLA2G4E or PLA2G2A or PLA2G4B
   Evidence: PMID 19570538, 18220755 Closed in the default model.

101. Formation of 1-Linoleoylglycerophosphocholine (Delta 9, 12) by Phospholipase A2, EC 3.1.1.4
   H2O + PC-LD pool → H+ + R Total 2 Position + 1-Linoleoylglycerophosphocholine (Delta 9,12)  (cytosol)
   Genes: PLA2G3 or PLA2G4A or PLA2G12A or PLA2G5 or PLA2G2F or PLA2G6 or PLA2G4E or PLA2G2A or PLA2G4B
   Evidence: PMID 19570538, 18220755 Closed in the default model.

102. Formation of VLDL
   0.2 apoB100 + 0.2 apoC1 + 0.2 apoC2 + 0.2 apoC3 + 2 cholesterol + 2 PC-LD pool + 5 TAG-VLDL pool → Very Low Density Lipoprotein  (cytosol) Closed in the default model.

103. Secretion of VLDL
   Very Low Density Lipoprotein [cytosol] → Very Low Density Lipoprotein [extracellular]

104. Degradation of VLDL
   5 H2O + Very Low Density Lipoprotein → 2 cholesterol + 5 glycerol + 2 PC-LD pool + 5 R Total + 5 R Total 2 Position + 5 R Total 3 Position + 0.2 apoB100 + 0.2 apoC1 + 0.2 apoC2 + 0.2 apoC3  (extracellular) Closed in the default model.

105. Formation of IDL
   4 cholesterol + 4 TAG-VLDL pool + 0.5 apoB100 + 0.5 apoE → Intermediate Density Lipoprotein  (extracellular) Closed in the default model.

Subsystem: Glycerophospholipid metabolism